Stanieria-Cyanosphaera (paromita98/RECONSTRUCTION-OF-GENOME-SCALE-METABOLIC-MODEL): ethylbenzene degradation (anaerobic)
Organism: Stanieria cyanosphaera
19 reactions.

reaction | equation | compartment | EC | gene rule | PMID
rxn00598_c0: Succinyl-CoA:acetyl-CoA C-acyltransferase | CoA + 3-Oxoadipyl-CoA -> Acetyl-CoA + Succinyl-CoA | cytosol | 2.3.1.9, 2.3.1.16 | - | -
rxn00676_c0: acetyl-CoA:propanoyl-CoA 2-C-acetyltransferase | Acetyl-CoA + Propionyl-CoA <-> CoA + 2-Methylacetoacetyl-CoA | cytosol | 2.3.1.9, 2.3.1.16 | - | -
rxn00874_c0: butanoyl-CoA:acetyl-CoA C-butanoyltransferase | Acetyl-CoA + Butyryl-CoA <-> CoA + 3-Oxohexanoyl-CoA | cytosol | 2.3.1.9, 2.3.1.16 | - | -
rxn02680_c0: Octanoyl-CoA:acetyl-CoA C-acyltransferase | Acetyl-CoA + Octanoyl-CoA <-> CoA + 3-Oxodecanoyl-CoA | cytosol | 2.3.1.9, 2.3.1.16 | - | -
rxn02804_c0: myristoyl-CoA:acetylCoA C-myristoyltransferase | Acetyl-CoA + Myristoyl-CoA <-> CoA + 3-Oxopalmitoyl-CoA | cytosol | 2.3.1.9, 2.3.1.16 | - | -
rxn03243_c0: Decanoyl-CoA:acetyl-CoA C-acyltransferase | Acetyl-CoA + Decanoyl-CoA <-> CoA + 3-Oxododecanoyl-CoA | cytosol | 2.3.1.9, 2.3.1.16 | - | -
rxn03248_c0: Hexanoyl-CoA:acetyl-CoA C-acyltransferase | Acetyl-CoA + Hexanoyl-CoA <-> CoA + 3-Oxooctanoyl-CoA | cytosol | 2.3.1.9, 2.3.1.16 | - | -
rxn03796_c0: rxn03796 | CoA + Benzoyl acetyl-CoA <-> H+ + Acetyl-CoA + Benzoyl-CoA | cytosol | 2.3.1.9, 2.3.1.16 | - | -
rxn05831_c0: Acyl-CoA:acetyl-CoA C-acyltransferase | Acetyl-CoA + Acyl-CoA <-> CoA + 3-Oxoacyl-CoA | cytosol | 2.3.1.9, 2.3.1.16 | - | -
rxn06510_c0: Lauroyl-CoA:acetyl-CoA C-acyltransferase | Acetyl-CoA + Lauroyl-CoA <-> CoA + 3-Oxotetradecanoyl-CoA | cytosol | 2.3.1.9, 2.3.1.16 | - | -
rxn07681_c0: rxn07681 | Acetyl-CoA + OPC6-CoA <-> CoA + 3-Oxo-OPC8-CoA | cytosol | 2.3.1.9, 2.3.1.16 | - | -
rxn07685_c0: rxn07685 | Acetyl-CoA + OPC4-CoA <-> CoA + 3-Oxo-OPC6-CoA | cytosol | 2.3.1.9, 2.3.1.16 | - | -
rxn07689_c0: rxn07689 | Acetyl-CoA + (+)-7-Isojasmonic acid CoA <-> CoA + 3-Oxo-OPC4-CoA | cytosol | 2.3.1.9, 2.3.1.16 | - | -
rxn07727_c0: rxn07727 | Acetyl-CoA + (4Z,7Z,10Z,13Z,16Z,19Z)-Docosahexaenoyl-CoA <-> CoA + (6Z,9Z,12Z,15Z,18Z,21Z)-3-Oxotetracosahexa-6,9,12,15,18,21-enoyl-CoA | cytosol | 2.3.1.9, 2.3.1.16 | - | -
rxn07743_c0: rxn07743 | Acetyl-CoA + (4Z,7Z,10Z,13Z,16Z)-Docosapentaenoyl-CoA <-> CoA + (6Z,9Z,12Z,15Z,18Z)-3-Oxotetracosapenta-6,9,12,15,18-enoyl-CoA | cytosol | 2.3.1.9, 2.3.1.16 | - | -
rxn07880_c0: 7-methyl-3-oxo-6-octenoyl-CoA:acetyl-CoA C-acyltransferase | CoA + 7-Methyl-3-oxo-6-octenoyl-CoA <-> Acetyl-CoA + 5-Methylhex-4-enoyl-CoA | cytosol | 2.3.1.9, 2.3.1.16 | - | -
rxn07884_c0: 3-methylcrotonyl-CoA:acetyl-CoA C-acyltransferase | CoA + 5-Methyl-3-oxo-4-hexenoyl-CoA <-> H+ + Acetyl-CoA + Dimethylacryloyl-CoA | cytosol | 2.3.1.9, 2.3.1.16 | - | -
rxn03288_c0: acetyl-CoA C-acyltransferase, putative / 3-ketoacyl-CoA thiolase, putative | CoA + 3alpha,7alpha-Dihydroxy-5beta-24-oxocholestanoyl-CoA -> Propionyl-CoA + Chenodeoxyglycocholoyl-CoA | cytosol | 2.3.1.9, 2.3.1.16 | - | -
rxn08767_c0: 3-ketoacyl-CoA thiolase | CoA + 3-Oxostearoyl-CoA -> H+ + Acetyl-CoA + Palmitoyl-CoA | cytosol | 2.3.1.9, 2.3.1.16 | - | -